KBase model GCF_000018945.1: genome-scale metabolic model of Thermotoga neapolitana DSM 4359

The model has 971 reactions, 945 metabolites and 534 genes. Metabolites by compartment: cytosol 867, extracellular space 78.
The model file names no subsystems; reactions are grouped by the subsystem or pathway that their identifiers have in BiGG, VMH, KEGG or MetaCyc, so a group may be only a fragment of its pathway.

Subsystems (reactions, genes):
- Reactions with no subsystem: 189, 158
- Glycerophospholipid metabolism: 85, 10
- Exchange and demand reactions: 80, 0
- Transport: 50, 40
- Purine metabolism: 41, 24
- Pyrimidine metabolism: 33, 24
- Transport, Inner Membrane: 23, 37
- Fatty acid biosynthesis: 21, 9
- Porphyrin and chlorophyll metabolism: 19, 4
- Phenylalanine, tyrosine and tryptophan biosynthesis: 18, 14
- Cysteine and methionine metabolism: 17, 13
- Glycine, serine and threonine metabolism: 17, 19
- Arginine and proline metabolism: 16, 11
- Lipopolysaccharide biosynthesis: 16, 0
- Glycolysis / Gluconeogenesis: 15, 16
- Pentose phosphate pathway: 15, 17
- Nicotinate and nicotinamide metabolism: 14, 11
- Folate biosynthesis: 13, 6
- Pantothenate and CoA biosynthesis: 12, 8
- Histidine metabolism: 12, 13
- Terpenoid backbone biosynthesis: 12, 9
- Ubiquinone and other terpenoid-quinone biosynthesis: 12, 3
- Alanine, aspartate and glutamate metabolism: 11, 13
- Amino sugar and nucleotide sugar metabolism: 10, 8
- Lipopolysaccharide Biosynthesis / Recycling: 10, 0
- Pentose and glucuronate interconversions: 9, 9
- Riboflavin metabolism: 9, 5
- Valine, leucine and isoleucine biosynthesis: 9, 6
- Lysine biosynthesis: 8, 5
- One carbon pool by folate: 8, 5
- Galactose metabolism: 8, 6
- Peptidoglycan biosynthesis: 7, 4
- Streptomycin biosynthesis: 7, 8
- Starch and sucrose metabolism: 6, 8
- Citrate cycle (TCA cycle): 6, 6
- Thiamine metabolism: 6, 3
- Inorganic Ion Transport and Metabolism: 6, 9
- Pyruvate metabolism: 6, 6
- Cofactor and Prosthetic Group Biosynthesis: 5, 3
- Glyoxylate and dicarboxylate metabolism: 5, 5
- Fructose and mannose metabolism: 5, 5
- Oxidative Phosphorylation: 4, 2
- Propanoate metabolism: 4, 4
- Vitamin B6 metabolism: 3, 4
- Glycerolipid metabolism: 3, 5
- Inositol phosphate metabolism: 3, 2
- Valine, leucine and isoleucine degradation: 3, 1
- Lysine degradation: 3, 2
- D-Glutamine and D-glutamate metabolism: 3, 2
- beta-Alanine metabolism: 3, 4
- Methane metabolism: 2, 2
- Phenylalanine metabolism: 2, 3
- Alternate Carbon Metabolism: 2, 2
- Nitrogen metabolism: 2, 2
- Taurine and hypotaurine metabolism: 2, 2
- Transport, Vacuolar: 2, 1
- Carbon fixation in photosynthetic organisms: 2, 4
- Aminobenzoate degradation: 2, 2
- superpathway of chorismate metabolism: 2, 1
- Butanoate metabolism: 2, 3
- Glutathione metabolism: 2, 2
- Lipid A-core biosynthesis (E. coli K-12): 2, 0
- Fatty Acid Degradation: 2, 0
- (aminomethyl)phosphonate degradation: 1, 1
- Cysteine Metabolism: 1, 1
- Purine and Pyrimidine Biosynthesis: 1, 2
- poly(ribitol phosphate) wall teichoic acid biosynthesis I (B. subtilis): 1, 1
- catechol degradation to beta-ketoadipate: 1, 1
- Teichoic acid biosynthesis: 1, 2
- superpathway of phospholipid biosynthesis I (bacteria): 1, 3
- Peptidoglycan Metabolism: 1, 1
- Lipoic acid metabolism: 1, 1
- Oxidoreduction of electron transfer metabolites: 1, 7
- rubber biosynthesis: 1, 1
- heterolactic fermentation: 1, 1
- ATP biosynthesis: 1, 5
- Carbohydrates and related molecules: 1, 1
- ophiobolin F biosynthesis: 1, 2
- Synthesis and degradation of ketone bodies: 1, 2
- enterobacterial common antigen biosynthesis: 1, 2
- Quinone Biosynthesis: 1, 2
- Benzoate degradation: 1, 1
- Methionine and cysteine metabolism: 1, 1
- Central Metabolism: 1, 9
- Channel-type facilitator: 1, 3
- Styrene degradation: 1, 1
- Nucleotide Metabolism: 1, 1
- arsenic detoxification (mammals): 1, 1
- superpathway of histidine, purine, and pyrimidine biosynthesis: 1, 2
- Tryptophan metabolism: 1, 1
- sedoheptulose bisphosphate bypass: 1, 1
- pentose phosphate pathway (oxidative branch) I: 1, 1
- L-leucine degradation I: 1, 0
- Transport, extracellular: 1, 0
- Nucleotide Salvage Pathway: 1, 0
- Fatty Acid Metabolism: 1, 0
- D-Alanine metabolism: 1, 0
- UTP and CTP dephosphorylation II: 1, 0
- Fatty acid synthesis: 1, 0
- Sulfur metabolism: 1, 0
- Cell Envelope Biosynthesis: 1, 0
- L-isoleucine degradation I: 1, 0
- Valine, leucine, and isoleucine metabolism: 1, 0
- Threonine and Lysine Metabolism: 1, 0
- L-lysine biosynthesis I: 1, 0
- superpathway of (Kdo)2-lipid A biosynthesis: 1, 0
- trehalose biosynthesis I: 1, 0
- Toluene degradation: 1, 0

Biomass reaction GramNegativeBiomass auto biomass: 35.5403 H2O + 40.1102 ATP + 0.00309647 NAD + 0.00309647 NADP + 0.00309647 CoA + 0.00309647 FAD + 0.00309647 Pyridoxal phosphate + 0.00309647 S-Adenosyl-L-methionine + 0.219088 L-Glutamate + 0.00309647 Heme + 0.00309647 Mn2+ + 0.50987 Glycine + 0.00309647 Zn2+ + 0.427934 L-Alanine + 0.135407 GTP + 0.285438 L-Lysine + 0.200831 L-Aspartate + 0.00309647 GSH + 0.00309647 Sulfate + 0.246697 L-Arginine + 0.0841036 CTP + 0.219088 L-Glutamine + 0.179456 L-Serine + 0.00309647 TPP + 0.00309647 Cu2+ + 0.127801 L-Methionine + 0.0908319 UTP + 0.00309647 Ca2+ + 0.0472019 L-Tryptophan + 0.154519 L-Phenylalanine + 0.120677 L-Tyrosine + 0.0761465 L-Cysteine + 0.00309647 Tetrahydrofolate + 0.00309647 Cl- + 0.375389 L-Leucine + 0.0170145 dATP + 0.00309647 Putrescine + 0.0792636 L-Histidine + 0.184355 L-Proline + 0.200831 L-Asparagine + 0.00309647 Co2+ + 0.352233 L-Valine + 0.211073 L-Threonine + 0.00309647 Calomide + 0.00309647 10-Formyltetrahydrofolate + 0.00309647 K+ + 0.00309647 Riboflavin + 0.0150279 dGTP + 0.00309647 Mg + 0.00309647 Spermidine + 0.241799 L-Isoleucine + 0.00309647 5-Methyltetrahydrofolate + 0.0150279 dCTP + 0.0170145 TTP + 0.00309647 Siroheme + 0.0250106 Bactoprenyl diphosphate + 0.00309647 Fe2+ + 0.00309647 fe3 + 0.00309647 ACP + 0.00309647 2-Demethylmenaquinone 8 + 0.0250106 core oligosaccharide lipid A + 0.00309647 Menaquinone 8 + 0.010648 phosphatidylethanolamine dioctadecanoyl + 0.010648 Phosphatidylglycerol dioctadecanoyl + 0.00309647 Ubiquinone-8 + 0.0250106 Peptidoglycan polymer (n subunits) + 0.010648 Diisoheptadecanoylphosphatidylethanolamine + 0.010648 Dianteisoheptadecanoylphosphatidylethanolamine + 0.010648 Diisoheptadecanoylphosphatidylglycerol + 0.010648 Dianteisoheptadecanoylphosphatidylglycerol + 0.010648 Stearoylcardiolipin (B. subtilis) + 0.010648 Isoheptadecanoylcardiolipin (B. subtilis) + 0.010648 Anteisoheptadecanoylcardiolipin (B. subtilis) + Protein biosynthesis + DNA replication + RNA transcription => 40 ADP + 39.9969 Phosphate + 0.484603 PPi + 40 H+ + 0.00309647 Dimethylbenzimidazole + 0.00309647 Cobinamide + Biomass + 0.00309647 apo-ACP + 0.0250106 Peptidoglycan polymer (n-1 subunits)